AGORA2 Escherichia coli KTE159: Sulfur metabolism
Organism: Escherichia coli KTE159
8 reactions and 10 genes.

- Menaquinol 8 + Phosphoadenosine phosphosulfate → 2 proton + Menaquinone 8 + adenosine 3,5-bismonophosphate(4-) + Sulfite in the cytosol. Adenosine phosphosulfate reductase (Menaquinol) (EC 1.8.4.8), encoded by 1182732.3.2674_12.peg.
- 5 proton + 3 Nicotinamide adenine dinucleotide phosphate - reduced + Sulfite → 3 Water + Hydrogen sulfide + 3 Nicotinamide adenine dinucleotide phosphate in the cytosol. sulfite reductase (NADPH2) (EC 1.8.1.2), encoded by 1182732.3.2675_14.peg or 1182732.3.2676_15.peg.
- hydrogen cyanide + thiosulfate(2-) ⇌ proton + Sulfite + thiocyanate in the cytosol. Thiosulfate Sulfurtransferase (EC 2.8.1.1), encoded by A31E_RS06095.
- ATP + GTP + Water + sulfate → 5-adenylyl sulfate(2-) + GDP + hydrogenphosphate + Diphosphate in the cytosol. Sulfate adenyltransferase (EC 2.7.7.4), encoded by A31E_RS09305 and A31E_RS09310.
- 2-Oxoglutarate + O2 + Taurine → Aminoacetaldehyde + Carbon dioxide + proton + Sulfite + Succinate in the cytosol. Taurine dioxygenase (EC 1.14.11.17), encoded by A31E_RS20295.
- Reduced FMN + O2 + Taurine → Aminoacetaldehyde + FMN + Water + proton + Sulfite in the cytosol. FMN-dependent monooxygenase taurine, encoded by A31E_RS17625.
- Water + Phosphoadenosine phosphosulfate + Reduced thioredoxin → AMP + 2 proton + hydrogenphosphate + Sulfite + Oxidized thioredoxin in the cytosol. AMP,sulfite:thioredoxin-disulfide oxidoreductase(adenosine-5-phosphosulfate-forming) (EC 1.8.4.10), encoded by A31E_RS09290 and unknown gene.
- proton + Nicotinamide adenine dinucleotide phosphate - reduced + Oxidized thioredoxin ⇌ Nicotinamide adenine dinucleotide phosphate + Reduced thioredoxin in the cytosol. Thioredoxin reductase (EC 1.8.1.9), encoded by A31E_RS17875.